Organism: Bos taurus
Category: Metabolic
Propagated by homology from PW026076

Reactions among these elements:
1. Dihydroxyacetone phosphate + NADH => Glycerol 3-phosphate + NAD; catalysed by Glycerol-3-phosphate dehydrogenase [NAD(+)], cytoplasmic (GPD1)
2. Docosadienoyl-CoA + Glycerol 3-phosphate => Coenzyme A + LysoPA(22:2(13Z,16Z)/0:0); catalysed by Glycerol-3-phosphate acyltransferase (GNPAT)
3. LysoPA(22:2(13Z,16Z)/0:0) + Clupanodonoyl-CoA => Coenzyme A + PA(22:2(13Z,16Z)/22:5(7Z,10Z,13Z,16Z,19Z)); catalysed by 1-Acyl-sn-glycerol-3-phosphate acyltransferase (AGPAT1)
4. PA(22:2(13Z,16Z)/22:5(7Z,10Z,13Z,16Z,19Z)) + Water => DG(22:2(13Z,16Z)/22:5(7Z,10Z,13Z,16Z,19Z)/0:0) + Phosphate; catalysed by Phosphatidate phosphatase
5. DG(22:2(13Z,16Z)/22:5(7Z,10Z,13Z,16Z,19Z)/0:0) + Docosadienoyl-CoA => TG(22:2(13Z,16Z)/22:5(7Z,10Z,13Z,16Z,19Z)/22:2(13Z,16Z)) + Coenzyme A; catalysed by Diacylglycerol O-acyltransferase

Proteins:
Glycerol-3-phosphate dehydrogenase [NAD(+)], cytoplasmic (GPD1, Q5EA88)

Metabolites:
Clupanodonoyl-CoA; Coenzyme A; DG(22:2(13Z,16Z)/22:5(7Z,10Z,13Z,16Z,19Z)/0:0); Dihydroxyacetone phosphate; Docosadienoyl-CoA; Glycerol 3-phosphate; Hydrogen Ion; LysoPA(22:2(13Z,16Z)/0:0); NAD; NADH; PA(22:2(13Z,16Z)/22:5(7Z,10Z,13Z,16Z,19Z)); Phosphate; TG(22:2(13Z,16Z)/22:5(7Z,10Z,13Z,16Z,19Z)/22:2(13Z,16Z)); Water

Description:
A triglyceride (TG, triacylglycerol, TAG, or triacylglyceride) is an ester derived from glycerol and three fatty acids. Triglycerides are the main constituents of body fat in humans and other animals, as well as vegetable fat. They are also present in the blood to enable the bidirectional transference of adipose fat and blood glucose from the liver, and are a major component of human skin oils. (Wikipedia) De novo biosynthesis of triglycerides is also known as the phosphatidic acid pathway, and it is mainly associated with the liver and adipose tissue. All membrane-localized enzymes are coloured dark green in the image. First, dihydroxyacetone phosphate (or glycerone phosphate) from glycolysis is used by the cytosolic enzyme glycerol-3-phosphate dehydrogenase [NAD(+)] to synthesize sn-glycerol 3-phosphate. Second, the mitochondrial outer membrane enzyme glycerol-3-phosphate acyltransferase esterifies an acyl-group to the sn-1 position of sn-glycerol 3-phosphate to form 1-acyl-sn-glycerol 3-phosphate (lysophosphatidic acid or LPA). The next three steps are localized to the endoplasmic reticulum membrane. The enzyme 1-acyl-sn-glycerol-3-phosphate acyltransferase converts LPA into phosphatidic acid (1,2-diacyl-sn-glycerol 3-phosphate) by esterifying an acyl-group to the sn-2 position of the glycerol backbone. Next, magnesium-dependent phosphatidate phosphatase catalyzes the conversion of phosphatidic acid into diacylglycerol. Last, the enzyme diacylglycerol O-acyltransferase synthesizes triacylglycerol from diacylglycerol and a fatty acyl-CoA.

Pathway: De Novo Triacylglycerol Biosynthesis TG(22:2(13Z,16Z)/22:5(7Z,10Z,13Z,16Z,19Z)/22:2(13Z,16Z)) (PW159112)